Transport, extracellular in an organism or community that the file does not name
Subsystem of SRR9220408.asm1 (Gibbons-Lab/2021_microbiome_course_data), a genome-scale metabolic model of an organism or community that the file does not name. It holds 44 reactions and 28 genes.
The model file names no subsystems; reactions are grouped by the subsystem or pathway that their identifiers have in BiGG, VMH, KEGG or MetaCyc, so a group may be only a fragment of its pathway.

- L Arabinitol [extracellular space] <-> L Arabinitol [cytosol]. L arabinitol transport via passive diffusion, no gene assigned. MetaNetX MNXR95190.
- 4-Aminobutanoate [extracellular space] + H+ [extracellular space] -> 4-Aminobutanoate [cytosol] + H+ [cytosol]. 4 aminobutyrate reversible transport in via proton symport, encoded by k141_57_14. Rhea 28915, 28916; MetaNetX MNXR94994.
- Acetaldehyde [extracellular space] <-> Acetaldehyde [cytosol]. Acetaldehyde reversible transport, spontaneous (no gene). MetaNetX MNXR95212.
- N-Acetyl-D-mannosamine [extracellular space] + Phosphoenolpyruvate [cytosol] -> N-Acetyl-D-mannosamine 6-phosphate [cytosol] + Pyruvate [cytosol]. N-acetyl-D-mannosamine transport via PTS, encoded by k141_26_7. MetaNetX MNXR95275.
- N-Acetylneuraminate [extracellular space] + H+ [extracellular space] -> N-Acetylneuraminate [cytosol] + H+ [cytosol]. N-acetylneuraminate proton symport, encoded by k141_1_65. Rhea 28987, 28988; MetaNetX MNXR95291.
- 2-Oxoglutarate [extracellular space] + H+ [extracellular space] -> 2-Oxoglutarate [cytosol] + H+ [cytosol]. 2 oxoglutarate reversible transport via symport, encoded by k141_23_120 or k141_39_8. Rhea 29011, 29012; MetaNetX MNXR95661.
- L-Alanine [extracellular space] + H+ [extracellular space] -> L-Alanine [cytosol] + H+ [cytosol]. L alanine reversible transport via proton symport, encoded by k141_22_21. Rhea 29443, 29444; MetaNetX MNXR95704.
- L-Alanine [extracellular space] + Sodium [extracellular space] -> L-Alanine [cytosol] + Sodium [cytosol]. Alanine-Sodium symporter, encoded by k141_22_21 or k141_52_23 or k141_66_8. Rhea 29283, 29284; MetaNetX MNXR95692.
- L-Arginine [extracellular space] + H+ [extracellular space] -> L-Arginine [cytosol] + H+ [cytosol]. L arganine reversible transport via proton symport, encoded by k141_57_14 or k141_66_8. MetaNetX MNXR95953.
- L-Arginine [extracellular space] <-> L-Arginine [cytosol]. ARGtiDF, encoded by k141_52_23 or k141_66_8. Rhea 32143, 32144; MetaNetX MNXR95951.
- ATP [cytosol] + 2 Calcium [cytosol] + H2O [cytosol] -> ADP [cytosol] + 2 Calcium [extracellular space] + H+ [extracellular space] + Phosphate [cytosol]. CAATPS, encoded by k141_66_122. MetaNetX MNXR96438.
- CO2 [extracellular space] <-> CO2 [cytosol]. CO2 transporter via diffusion, spontaneous (no gene). MetaNetX MNXR96810.
- ATP [cytosol] + Deoxyribose [extracellular space] + H2O [cytosol] -> ADP [cytosol] + Deoxyribose [cytosol] + H+ [cytosol] + Phosphate [cytosol]. Deoxyribose transport via ABC system, encoded by k141_23_96 and k141_23_99 and k141_61_12. MetaNetX MNXR97782.
- Fe2+ [extracellular space] -> Fe2+ [cytosol]. Iron  II  transport, encoded by k141_53_7. Rhea 28486, 28487; MetaNetX MNXR99505.
- N-Formimidoyl-L-glutamate [cytosol] <-> N-Formimidoyl-L-glutamate [extracellular space]. Transport of N-Formimidoyl-L-Glutamate, no gene assigned.
- Glycolaldehyde [extracellular space] <-> Glycolaldehyde [cytosol]. Glycoaldehydye reversible transport, no gene assigned. MetaNetX MNXR100061.
- D-Glyceraldehyde [extracellular space] <-> D-Glyceraldehyde [cytosol]. Glyceraldehyde facilitated diffusion, encoded by k141_26_8. MetaNetX MNXR100311.
- Glycolate [extracellular space] <-> Glycolate [cytosol]. Glycolate transport via diffusion, no gene assigned. Rhea 29447, 29448; MetaNetX MNXR100333.
- Glycerol [cytosol] <-> Glycerol [extracellular space]. Glycerol transport via channel, encoded by k141_26_8. Rhea 29675, 29676; MetaNetX MNXR100343.
- Glycine [extracellular space] + H+ [extracellular space] -> Glycine [cytosol] + H+ [cytosol]. Glycine reversible transport via proton symport, encoded by k141_22_17 or k141_22_21. Rhea 28899, 28900; MetaNetX MNXR100368.
- Guanine [extracellular space] + H+ [extracellular space] -> Guanine [cytosol] + H+ [cytosol]. Guanine reversible transport via proton symport, encoded by k141_52_7. MetaNetX MNXR100466.
- H2O [extracellular space] <-> H2O [cytosol]. H2O transport via diffusion, encoded by k141_15_24 or k141_26_8 (can also be spontaneous). Rhea 29667, 29668; MetaNetX MNXR98641.
- H+ [extracellular space] + Hypoxanthine [extracellular space] -> H+ [cytosol] + Hypoxanthine [cytosol]. Hypoxanthine reversible transport via proton symport, encoded by k141_52_7. MetaNetX MNXR100748.
- H+ [extracellular space] + Potassium [extracellular space] -> H+ [cytosol] + Potassium [cytosol]. Potassium reversible transport  via proton symport, encoded by k141_66_113 or k141_66_114 or (k141_66_113 and k141_66_114). Rhea 28490, 28491; MetaNetX MNXR100951.
- H+ [extracellular space] + L-Lysine [extracellular space] -> H+ [cytosol] + L-Lysine [cytosol]. L lysine reversible transport via proton symport, encoded by k141_57_14. Rhea 28911, 28912; MetaNetX MNXR101266.
- L-Lysine [extracellular space] <-> L-Lysine [cytosol]. LYStiDF, encoded by k141_37_3 or k141_52_23 or k141_57_14 or k141_66_8. MetaNetX MNXR101269.
- ATP [cytosol] + H2O [cytosol] + Maltotetraose [extracellular space] -> ADP [cytosol] + H+ [cytosol] + Maltotetraose [cytosol] + Phosphate [cytosol]. Maltotetraose transport via ABC system (EC 3.6.3), encoded by k141_52_97. MetaNetX MNXR101360.
- H+ [extracellular space] + Maltose [extracellular space] -> H+ [cytosol] + Maltose [cytosol]. Maltose transport in via proton symport, encoded by k141_1_65. MetaNetX MNXR101365.
- H+ [extracellular space] + D-Mannose [extracellular space] -> H+ [cytosol] + D-Mannose [cytosol]. D mannose transport in via proton symport, encoded by k141_1_65 or k141_52_89. MetaNetX MNXR101403.
- H+ [extracellular space] + Sodium [cytosol] -> H+ [cytosol] + Sodium [extracellular space]. Sodium proton antiporter  HNA is 11, encoded by k141_20_5 or k141_44_24. Rhea 29419, 29420; MetaNetX MNXR101803.
- Nicotinamide [extracellular space] <-> Nicotinamide [cytosol]. Nicotinamide acid uptake, no gene assigned. MetaNetX MNXR101918.
- Ammonium [extracellular space] <-> Ammonium [cytosol]. Ammonia reversible transport, encoded by k141_39_95. Rhea 28747, 28748; MetaNetX MNXR101950.
- Phenylacetaldehyde [cytosol] <-> Phenylacetaldehyde [extracellular space]. Phenylacetaldehyde transport  extracellular, no gene assigned. MetaNetX MNXR102312.
- Protoheme [extracellular space] <-> Protoheme [cytosol]. Heme transport, no gene assigned. MetaNetX MNXR102625.
- H+ [extracellular space] + Phosphate [extracellular space] -> H+ [cytosol] + Phosphate [cytosol]. Phosphate reversible transport via symport, encoded by k141_44_63. Rhea 29939, 29940; MetaNetX MNXR102872.
- H+ [extracellular space] + L-Proline [extracellular space] -> H+ [cytosol] + L-Proline [cytosol]. L proline reversible transport via proton symport, encoded by k141_10_8 or k141_22_17 or k141_23_120. Rhea 28963, 28964; MetaNetX MNXR103211.
- Sodium [extracellular space] + L-Proline [extracellular space] -> Sodium [cytosol] + L-Proline [cytosol]. Na+/Proline-L symporter, encoded by k141_10_8. Rhea 28967, 28968; MetaNetX MNXR103197.
- H+ [extracellular space] + Spermidine [cytosol] -> H+ [cytosol] + Spermidine [extracellular space]. Spermidine transport in via proton antiport, no gene assigned. Rhea 28735, 28736; MetaNetX MNXR104497.
- H+ [extracellular space] + Sucrose [extracellular space] -> H+ [cytosol] + Sucrose [cytosol]. Sucrose transport in via proton symport, encoded by k141_1_65. MetaNetX MNXR104640.
- Uracil [extracellular space] <-> Uracil [cytosol]. Uracil transport via facilated diffusion, encoded by k141_44_57. Rhea 27318, 27319; MetaNetX MNXR105147.
- Urea [extracellular space] <-> Urea [cytosol]. Urea transport via facilitate diffusion, encoded by k141_26_8. Rhea 32799, 32800; MetaNetX MNXR105156.
- Ornithine [extracellular space] <-> Ornithine [cytosol]. Ornithine transport via diffusion, encoded by k141_52_23 or k141_66_8. MetaNetX MNXR102223.
- Ornithine [cytosol] + Putrescine [extracellular space] <-> Ornithine [extracellular space] + Putrescine [cytosol]. Putrescine/ornithine antiporter, encoded by k141_52_23. Rhea 28827, 28828; MetaNetX MNXR103336.
- H+ [extracellular space] + Ornithine [extracellular space] -> H+ [cytosol] + Ornithine [cytosol]. Orntithine reversible transport in via proton symport, encoded by k141_57_14. MetaNetX MNXR102224.

Genes: k141_57_14, k141_26_7, k141_1_65, k141_23_120, k141_39_8, k141_22_21, k141_52_23, k141_66_8, k141_66_122, k141_23_96, k141_23_99, k141_61_12, k141_53_7, k141_26_8, k141_22_17, k141_52_7, k141_15_24, k141_66_113, k141_66_114, k141_37_3, k141_52_97, k141_52_89, k141_20_5, k141_44_24, k141_39_95, k141_44_63, k141_10_8, k141_44_57